EMBL GEMs Cohnella laeviribosi DSM 21336: Fatty Acid Metabolism
Organism: Cohnella laeviribosi DSM 21336
3 reactions.
The model file names no subsystems; reactions are grouped by the subsystem or pathway that their identifiers have in BiGG, VMH, KEGG or MetaCyc, so a group may be only a fragment of its pathway.

1. FAO10
   ATP + 9 CoA + 7 FAD + 8 H2O + 8 NAD+ + Octadecenoate (n-C18:1) => 9 Acetyl-CoA + AMP + 7 FADH2 + 8 H+ + 8 NADH + Diphosphate  (cytosol)

2. FAO11
   ATP + 8 CoA + 6 FAD + 7 H2O + Hexadecenoate (n-C16:1) + 7 NAD+ => 8 Acetyl-CoA + AMP + 6 FADH2 + 7 H+ + 7 NADH + Diphosphate  (cytosol)

3. Fatty acid oxidation (octadecanoate)
   ATP + 9 CoA + 8 FAD + 8 H2O + 8 NAD+ + Octadecanoate (n-C18:0) => 9 Acetyl-CoA + AMP + 8 FADH2 + 8 H+ + 8 NADH + Diphosphate  (cytosol)